378_genome (pavan-kumar-s/community_modelling): glycine biosynthesis II
Organism: an organism or community that the file does not name
10 reactions and 6 genes.

reaction | equation | compartment | EC | gene rule | PMID
pyruvate:NAD+ 2-oxidoreductase (CoA-acetylating) | Pyruvate + NAD + CoA → CO2 + NADH + Acetyl-CoA | cytosol | 1.8.1.4, 1.6.4.3 | NODE_1_475430_474087 or NODE_1_379679_381013 or NODE_1_473199_471877 or NODE_2_798226_799566 | -
glycine synthase | NAD + Glycine + Tetrahydrofolate → CO2 + NADH + NH3 + 5-10-Methylenetetrahydrofolate | cytosol | 1.4.4.2 | NODE_1_1589073_1591916 or NODE_1_475430_474087 or NODE_1_379679_381013 or NODE_2_798226_799566 or NODE_4_173908_174990 | -
Dihydrolipoamide:NAD+ oxidoreductase | NAD + Dihydrolipoamide ⇌ H+ + NADH + Lipoamide | cytosol | 1.8.1.4, 1.6.4.3 | NODE_1_475430_474087 or NODE_1_379679_381013 or NODE_2_798226_799566 | -
2-oxoadipate dehydrogenase complex | H+ + NAD + CoA + 2-Oxoadipate → CO2 + NADH + Glutaryl-CoA | cytosol | 1.8.1.4, 1.6.4.3 | NODE_1_475430_474087 or NODE_1_473199_471877 or NODE_1_379679_381013 or NODE_2_798226_799566 | -
S-Aminomethyldihydrolipoylprotein:(6S)-tetrahydrofolate aminomethyltransferase (ammonia-forming) | H2O + 5-10-Methenyltetrahydrofolate ⇌ H+ + 5-Formyltetrahydrofolate | cytosol | 2.1.2.10 | NODE_4_173908_174990 | -
2-Oxoglutarate dehydrogenase complex | NAD + 2-Oxoglutarate + CoA → CO2 + NADH + Succinyl-CoA | cytosol | 1.8.1.4, 1.6.4.3 | NODE_1_475430_474087 or NODE_1_473199_471877 or NODE_1_379679_381013 or NODE_2_798226_799566 | -
enzyme N6-(dihydrolipoyl)lysine:NAD+ oxidoreductase | NAD + Dihydrolipoamide-E ⇌ H+ + NADH + Enzyme N6-(lipoyl)lysine | cytosol | 1.8.1.4, 1.6.4.3 | NODE_1_475430_474087 or NODE_1_379679_381013 or NODE_2_798226_799566 | -
glycine:lipoylprotein oxidoreductase (decarboxylating and acceptor-aminomethylating) | H+ + Glycine + Lipoylprotein ⇌ CO2 + S-Aminomethyldihydrolipoylprotein | cytosol | 1.4.4.2 | NODE_1_1589073_1591916 | -
S-aminomethyldihydrolipoylprotein:(6S)-tetrahydrofolate aminomethyltransferase (ammonia-forming) | Tetrahydrofolate + S-Aminomethyldihydrolipoylprotein → NH3 + 5-10-Methylenetetrahydrofolate + Dihydrolipolprotein | cytosol | 2.1.2.10 | NODE_4_173908_174990 | -
dihydrolipoylprotein:NAD+ oxidoreductase | NAD + Dihydrolipolprotein ⇌ H+ + NADH + Lipoylprotein | cytosol | 1.8.1.4, 1.6.4.3 | NODE_1_475430_474087 or NODE_1_379679_381013 or NODE_2_798226_799566 | -